One subsystem of AGORA2 Salmonella enterica subsp enterica serovar Newport str CVM 22513, a genome-scale metabolic model of Salmonella enterica subsp enterica serovar Newport str CVM 22513, version 2.01: 16 reactions and 23 genes.

- 5-hydroxy-L-tryptophan + proton => Carbon dioxide + Serotonin in the cytosol. 5-Hydroxy-L-Tryptophan Decarboxy-Lyase (EC 4.1.1.28), encoded by SEEN513_RS19545 or WP_001005548.1.
- 5-hydroxykynurenine + proton => 5-Hydroxykynurenamine + Carbon dioxide in the cytosol. 5-Hydroxykynurenamine Decarboxy-Lyase (EC 4.1.1.28), encoded by WP_001005548.1 or SEEN513_RS19545.
- 2 Acetyl-CoA <=> Acetoacetyl-CoA + Coenzyme A in the cytosol. Acetyl Coenzyme A C-Acetyltransferase (EC 2.3.1.9), encoded by (SEEN513_RS03985 or SEEN513_RS20445) or (SEEN513_RS20445 or SEEN513_RS00800 or SEEN513_RS03985).
- chorismate + L-glutamine => anthranilate + L-glutamate + proton + Pyruvate in the cytosol. anthranilate synthase (EC 4.1.3.27), encoded by 796732.3.3775_1.peg or 796732.3.3776_2_5.peg.
- anthranilate + 5-Phospho-alpha-D-ribose 1-diphosphate => Diphosphate + N-(5-Phospho-D-ribosyl)anthranilate in the cytosol. anthranilate phosphoribosyltransferase (EC 2.4.2.18), encoded by 796732.3.3776_2_5.peg.
- N-(5-Phospho-D-ribosyl)anthranilate <=> 1-(2-Carboxyphenylamino)-1-deoxy-D-ribulose 5-phosphate in the cytosol. phosphoribosylanthranilate isomerase (EC 5.3.1.24), encoded by 796732.3.3777_9_6.peg.
- 1-(2-Carboxyphenylamino)-1-deoxy-D-ribulose 5-phosphate + proton => C-(3-Indolyl)-glycerol 3-phosphate + Carbon dioxide + Water in the cytosol. indole-3-glycerol-phosphate synthase (EC 4.1.1.48), encoded by 796732.3.3777_9_6.peg.
- C-(3-Indolyl)-glycerol 3-phosphate + L-serine => Glyceraldehyde 3-phosphate + Water + L-tryptophan in the cytosol. tryptophan synthase (indoleglycerol phosphate) (EC 4.2.1.20), encoded by 796732.3.3778_11.peg or 796732.3.3779_10.peg.
- C-(3-Indolyl)-glycerol 3-phosphate <=> Glyceraldehyde 3-phosphate + Indole in the cytosol. (1S,2R)-1-C-(indol-3-yl)glycerol 3-phosphate (EC 4.2.1.20), encoded by (SEEN513_RS07590 and SEEN513_RS07585) or SEEN513_RS14990.
- Indole + L-serine => Water + L-tryptophan in the cytosol. tryptophan synthase (indole) (EC 4.2.1.122, 4.2.1.20), encoded by (SEEN513_RS07585 and SEEN513_RS07590) or SEEN513_RS14990.
- proton + L-tryptophan => Carbon dioxide + Tryptamine in the cytosol. L-Tryptophan Decarboxy-Lyase (EC 4.1.1.28), encoded by SEEN513_RS19545 or WP_001005548.1.
- chorismate + Ammonium => anthranilate + Water + proton + Pyruvate in the cytosol. anthranilate synthase 2 (EC 4.1.3.27), encoded by (SEEN513_RS07605 and SEEN513_RS07600) or (WP_000052223.1 or SEEN513_RS15010).
- 5-(beta-Formylethyl)-4,6-dihydroxypicolinate + Water + Nicotinamide adenine dinucleotide phosphate <=> 5-(beta-Carboxyethyl)-4,6-dihydroxypicolinate + 2 proton + Nicotinamide adenine dinucleotide phosphate - reduced in the cytosol. 5-(2-Formylethyl)-4,6-dihydroxypicolinate: NADP+ Oxidoreductase, encoded by WP_001289141.1 or WP_000799940.1 or SEEN513_RS22715.
- 5-(beta-Formylethyl)-4,6-dihydroxypicolinate + Water + Nicotinamide adenine dinucleotide <=> 5-(beta-Carboxyethyl)-4,6-dihydroxypicolinate + 2 proton + Nicotinamide adenine dinucleotide - reduced in the cytosol. 5-(2-Formylethyl)-4,6-dihydroxypicolinate: NAD+ Oxidoreductase, encoded by WP_001289141.1 or WP_000799940.1 or SEEN513_RS22715.
- 2 3-hydroxyanthranilate + 4 O2 => Cinnavalininate + 2 Hydrogen peroxide + 4 proton + 2 superoxide in the cytosol. Catalase (EC 1.11.1.6), encoded by SEEN513_RS09785 or SEEN513_RS19605.
- cis,cis-2-amino-3-(3-oxoprop-1-enyl)but-2-enedioate + proton => 2-aminomuconate 6-semialdehyde(1-) + Carbon dioxide in the cytosol. Picolinic Acid Decarboxylase (EC 4.1.1.45), encoded by WP_001265689.1.

Genes: SEEN513_RS19545, WP_001005548.1, SEEN513_RS03985, SEEN513_RS20445, SEEN513_RS00800, 796732.3.3776_2_5.peg, 796732.3.3775_1.peg, SEEN513_RS07605, SEEN513_RS07600, WP_000052223.1, SEEN513_RS15010, WP_001289141.1, WP_000799940.1, SEEN513_RS22715, SEEN513_RS09785, SEEN513_RS19605, 796732.3.3777_9_6.peg, WP_001265689.1, 796732.3.3778_11.peg, 796732.3.3779_10.peg, SEEN513_RS07585, SEEN513_RS07590, SEEN513_RS14990

Subsystem: Tryptophan metabolism